# Cardiolipin Biosynthesis CL(10:0/11:0/11:0/i-20:0) (SMP0175899, PW177591)

Organism: Homo sapiens
Category: Metabolic

## Description
Cardiolipin (CL) is an important component of the inner mitochondrial membrane where it constitutes about 20% of the total lipid composition. It is essential for the optimal function of numerous enzymes that are involved in mitochondrial energy metabolism (Wikipedia). Cardiolipin biosynthesis occurs mainly in the mitochondria, but there also exists an alternative synthesis route for CDP-diacylglycerol that takes place in the endoplasmic reticulum. This second route may supplement this pathway. All membrane-localized enzymes are coloured dark green in the image. First, dihydroxyacetone phosphate (or glycerone phosphate) from glycolysis is used by the cytosolic enzyme glycerol-3-phosphate dehydrogenase [NAD(+)] to synthesize sn-glycerol 3-phosphate. Second, the mitochondrial outer membrane enzyme glycerol-3-phosphate acyltransferase esterifies an acyl-group to the sn-1 position of sn-glycerol 3-phosphate to form 1-acyl-sn-glycerol 3-phosphate (lysophosphatidic acid or LPA). Third, the enzyme 1-acyl-sn-glycerol-3-phosphate acyltransferase converts LPA into phosphatidic acid (PA or 1,2-diacyl-sn-glycerol 3-phosphate) by esterifying an acyl-group to the sn-2 position of the glycerol backbone. PA is then transferred to the inner mitochondrial membrane to continue cardiolipin synthesis. Fourth, magnesium-dependent phosphatidate cytidylyltransferase catalyzes the conversion of PA into CDP-diacylglycerol. Fifth, CDP-diacylglycerol--glycerol-3-phosphate 3-phosphatidyltransferase synthesizes phosphatidylglycerophosphate (PGP). Sixth, phosphatidylglycerophosphatase and protein-tyrosine phosphatase dephosphorylates PGP to form phosphatidylglycerol (PG). Last, cardiolipin synthase catalyzes the synthesis of cardiolipin by transferring a phosphatidyl group from a second CDP-diacylglycerol to PG. It requires a divalent metal cation cofactor.

## Reactions among these elements
1. Dihydroxyacetone phosphate + NADH => Glycerol 3-phosphate + NAD; enzyme: Glycerol-3-phosphate dehydrogenase [NAD(+)], cytoplasmic (GPD1)
2. Decanoyl-CoA + Glycerol 3-phosphate => Coenzyme A + LysoPA(10:0/0:0); enzyme: Glycerol-3-phosphate acyltransferase (GPAM), glycerol-3-phosphate acyltransferase

## Proteins
Glycerol-3-phosphate dehydrogenase [NAD(+)], cytoplasmic (GPD1, P21695); 1-Acyl-sn-glycerol-3-phosphate acyltransferase epsilon (AGPAT5, Q9NUQ2); Phosphatidate cytidylyltransferase 2 (CDS2, O95674); CDP-diacylglycerol--glycerol-3-phosphate 3-phosphatidyltransferase, mitochondrial (PGS1, Q32NB8); Phosphatidylglycerophosphatase and protein-tyrosine phosphatase 1 (PTPMT1, Q8WUK0); Cardiolipin synthase (CRLS1, Q9UJA2); Glycerol-3-phosphate acyltransferase

## Genes in the diagram
GPAM

## Metabolites
Coenzyme A; Cytidine monophosphate; Cytidine triphosphate; Decanoyl-CoA; Dihydroxyacetone phosphate; Glycerol 3-phosphate; Hydrogen Ion; LysoPA(10:0/0:0); NAD; NADH; PG(16:0/16:0); Phosphate; Pyrophosphate; Undecanoyl-CoA; Water

## References
PMID 16678169, PMID 21173190, PMID 22409430, PMID 16460752, PMID 24549054, PMID 7772607, PMID 14702039, PMID 17974005